nucleoside and nucleotide degradation (archaea) in an organism or community that the file does not name
Subsystem of filtered-Reactions.tbl (DriesClose/Validation-PaRMMoSaHN), a genome-scale metabolic model of an organism or community that the file does not name. It holds 11 reactions and 3 genes.

- Phosphate + Adenosine <=> Adenine + Ribose 1-phosphate in the cytosol. Adenosine:phosphate alpha-D-ribosyltransferase (EC 2.4.2.1), encoded by EGBHEG_10585 or EGBHEG_10700 or EGBHEG_16100. KEGG R01561; MetaNetX MNXR103343.
- Phosphate + Deoxyadenosine <=> Adenine + deoxyribose-1-phosphate in the cytosol. Deoxyadenosine:orthophosphate ribosyltransferase (EC 2.4.2.1), encoded by EGBHEG_10585 or EGBHEG_10700 or EGBHEG_16100. KEGG R02557; MetaNetX MNXR103344.
- Phosphate + Deoxyguanosine <=> Guanine + deoxyribose-1-phosphate in the cytosol. Deoxyguanosine:orthophosphate ribosyltransferase (EC 2.4.2.1), encoded by EGBHEG_10585 or EGBHEG_10700 or EGBHEG_16100. KEGG R01969; MetaNetX MNXR103346.
- Phosphate + Guanosine <=> Ribose 1-phosphate + Guanine in the cytosol. guanosine:phosphate alpha-D-ribosyltransferase (EC 2.4.2.1), encoded by EGBHEG_10585 or EGBHEG_10700 or EGBHEG_16100. KEGG R02147; MetaNetX MNXR103345.
- Phosphate + Inosine <=> Ribose 1-phosphate + HYXN in the cytosol. inosine:phosphate alpha-D-ribosyltransferase (EC 2.4.2.1), encoded by EGBHEG_10585 or EGBHEG_10700 or EGBHEG_16100. KEGG R01863; MetaNetX MNXR103347.
- Phosphate + Deoxyinosine <=> HYXN + deoxyribose-1-phosphate in the cytosol. Deoxyinosine:orthophosphate ribosyltransferase (EC 2.4.2.1), encoded by EGBHEG_10585 or EGBHEG_10700 or EGBHEG_16100. KEGG R02748; MetaNetX MNXR103348.
- Phosphate + Deoxyuridine <=> Uracil + deoxyribose-1-phosphate in the cytosol. deoxyuridine:orthophosphate 2-deoxy-D-ribosyltransferase (EC 2.4.2.1), encoded by EGBHEG_10585 or EGBHEG_10700 or EGBHEG_16100. KEGG R02484; MetaNetX MNXR97818.
- Phosphate + Nebularine <=> Ribose 1-phosphate + Purine in the cytosol. purine-nucleoside:phosphate ribosyltransferase (EC 2.4.2.1), encoded by EGBHEG_10585 or EGBHEG_10700 or EGBHEG_16100. KEGG R08368; MetaNetX MNXR103350.
- Phosphate + N-Ribosylnicotinamide => H+ + Ribose 1-phosphate + Nicotinamide in the cytosol. N-Ribosylnicotinamide:orthophosphate ribosyltransferase (EC 2.4.2.1), encoded by EGBHEG_10585 or EGBHEG_10700 or EGBHEG_16100. KEGG R02294; MetaNetX MNXR103048.
- Phosphate + Nicotinate D-ribonucleoside => H+ + Ribose 1-phosphate + Niacin in the cytosol. Nicotinate D-ribonucleoside:orthophosphate ribosyltransferase (EC 2.4.2.1), encoded by EGBHEG_10585 or EGBHEG_10700 or EGBHEG_16100. KEGG R02295; MetaNetX MNXR102011.
- Phosphate + Xanthosine => Ribose 1-phosphate + XAN in the cytosol. Xanthosine:orthophosphate ribosyltransferase (EC 2.4.2.1), encoded by EGBHEG_10585 or EGBHEG_10700 or EGBHEG_16100. KEGG R02297; MetaNetX MNXR103349.